Alanine and Aspartate Metabolism in Flavonifractor plautii YL31
Subsystem of EMBL GEMs Flavonifractor plautii YL31, a genome-scale metabolic model of Flavonifractor plautii YL31. It holds 9 reactions and 12 genes.
The model file names no subsystems; reactions are grouped by the subsystem or pathway that their identifiers have in BiGG, VMH, KEGG or MetaCyc, so a group may be only a fragment of its pathway.

reaction | equation | compartment | EC | gene rule | PMID
ALAR: Alanine racemase | L-Alanine ⇌ D-Alanine | cytosol | 5.1.1.1 | GXM20_RS19250 or WP_065534634.1 or WP_065534805.1 | -
ALATA_L: L-alanine transaminase | 2-Oxoglutarate + L-Alanine ⇌ L-Glutamate + Pyruvate | cytosol | 2.6.1.2 | GXM20_RS07210 or WP_065535205.1 | -
ASPTA: Aspartate transaminase | 2-Oxoglutarate + L-Aspartate ⇌ L-Glutamate + Oxaloacetate | cytosol | 2.6.1.1 | WP_081032388.1 | -
ASADi: Aspartate semialdehyde dehydrogenase  irreversible | 4-Phospho-L-aspartate + H+ + NADPH → L-Aspartate 4-semialdehyde + NADP+ + Phosphate | cytosol | 1.2.1.11 | WP_044940147.1 | -
ASNN: L-asparaginase | L-Asparagine + H2O → L-Aspartate + Ammonium | cytosol | 3.5.1.38 | WP_065534284.1 | -
ASNS1: Asparagine synthase (glutamine-hydrolysing) | L-Aspartate + ATP + L-Glutamine + H2O → AMP + L-Asparagine + L-Glutamate + H+ + Diphosphate | cytosol | 6.3.5.4 | WP_009259626.1 | -
ASNS2: Asparagine synthetase | L-Aspartate + ATP + Ammonium → AMP + L-Asparagine + H+ + Diphosphate | cytosol | 6.3.1.1 | WP_065533988.1 | -
ASPO1: L-aspartate oxidase | L-Aspartate + H2O + O2 → Hydrogen peroxide + Ammonium + Oxaloacetate | cytosol | 1.4.3.2 | WP_065534416.1 | -
ASPT: L-aspartase | L-Aspartate → Fumarate + Ammonium | cytosol | 4.3.1.1 | WP_065533796.1 | -